Butanoate metabolism in Salmonella enterica subsp enterica serovar Agona str 70 E 05
Subsystem of AGORA2 Salmonella enterica subsp enterica serovar Agona str 70 E 05, a genome-scale metabolic model of Salmonella enterica subsp enterica serovar Agona str 70 E 05, version 2.01. It holds 9 reactions and 10 genes.

- (S)-3-hydroxybutanoyl-CoA(4-) <-> (R)-3-hydroxybutanoyl-CoA(4-) in the cytosol. (S)-3-Hydroxybutanoyl-coa[c] 3-epimerase (EC 5.1.2.3), encoded by (SA70_RS23150 or SA70_RS00555) or (SA70_RS23150 or SA70_RS00555). MetaNetX MNXR6494.
- Acetoacetyl-CoA + Acetate <-> Acetoacetate + Acetyl-CoA in the cytosol. Acetyl-CoA:acetoacetyl-CoA transferase, reversible (EC 2.8.3.8), encoded by SA70_RS06140 and SA70_RS06140. MetaNetX MNXR340.
- (R)-3-hydroxybutyrate + NAD+ <-> Acetoacetate + H+ + NADH in the cytosol. (R)-3-Hydroxybutanoate:NAD+ oxidoreductase (EC 1.1.1.30), encoded by SA70_RS03400. MetaNetX MNXR943.
- Acetate + Butanoyl-CoA <-> Acetyl-CoA + Butyrate in the cytosol. Acetyl-CoA:butyrate-CoA transferase, reversible (EC 2.8.3.8), encoded by SA70_RS06140 and SA70_RS06140. MetaNetX MNXR980.
- Glutaconoyl-CoA <-> crotonoyl-CoA(4-) + CO2 in the cytosol. Glutaconyl-1-CoA carboxy-lyase, encoded by WP_001180858.1.
- crotonoyl-CoA(4-) + H+ + NADH <-> Butanoyl-CoA + NAD+ in the cytosol. acyl-CoA dehydrogenase (butanoyl-CoA) (EC 1.3.8.1), encoded by SA70_RS19915. MetaNetX MNXR410.
- FAD + glutaryl-CoA(5-) + H+ -> crotonoyl-CoA(4-) + CO2 + FADH2 in the cytosol. glutaryl-CoA dehydrogenase (EC 1.3.8.6), no gene assigned. MetaNetX MNXR83034.
- H2O + NAD+ + Succinic semialdehyde <-> 2 H+ + NADH + Succinate in the cytosol. succinate-semialdehyde dehydrogenase (NAD), reversible (EC 1.2.1.16, 1.2.1.24), encoded by (SA70_RS21105 or SA70_RS10925) or WP_000450729.1. MetaNetX MNXR4909.
- H2O + NADP+ + Succinic semialdehyde <-> 2 H+ + NADPH + Succinate in the cytosol. succinate-semialdehyde dehydrogenase (NADP), reversible (EC 1.2.1.16), encoded by SA70_RS00160. MetaNetX MNXR4910.

Genes: SA70_RS23150, SA70_RS00555, SA70_RS06140, SA70_RS19915, SA70_RS03400, WP_001180858.1, SA70_RS21105, SA70_RS10925, WP_000450729.1, SA70_RS00160